BiGGr 562_55805: Membrane Lipid Metabolism
Organism: Escherichia coli (genome 562.55805)
29 reactions and 10 genes.
The model file names no subsystems; reactions are grouped by the subsystem or pathway that their identifiers have in BiGG, VMH, KEGG or MetaCyc, so a group may be only a fragment of its pathway.

reaction | equation | compartment | EC | gene rule | PMID
CTECOAI8: 3-cis-2-trans-enoyl-CoA isomerase | oleoyl-CoA(4-) <=> trans-2-octadecenoyl-CoA(4-) | cytosol | 5.3.3.8 | ALJNPMLL_04631 | -
ECOAH8: 3-hydroxyacyl-CoA dehydratase (3-hydroxyoctadecanoyl-CoA) | (3S)-3-hydroxyoctadecanoyl-CoA(4-) <=> H2O + trans-2-octadecenoyl-CoA(4-) | cytosol | 4.2.1.134, 4.2.1.17 | ALJNPMLL_01574 or ALJNPMLL_04631 | -
CTECOAI6: 3-cis-2-trans-enoyl-CoA isomerase | (9Z)-myristoleoyl-CoA(4-) <=> trans-tetradec-2-enoyl-CoA(4-) | cytosol | 5.3.3.8 | ALJNPMLL_04631 | -
ECOAH6: 3-hydroxyacyl-CoA dehydratase (3-hydroxytetradecanoyl-CoA) | (S)-3-hydroxytetradecanoyl-CoA(4-) <=> H2O + trans-tetradec-2-enoyl-CoA(4-) | cytosol | 4.2.1.17, 4.2.1.74 | ALJNPMLL_01574 or ALJNPMLL_04631 | -
CTECOAI7: 3-cis-2-trans-enoyl-CoA isomerase | palmitoleoyl-CoA(4-) <=> (E)-hexadec-2-enoyl-CoA(4-) | cytosol | 5.3.3.8 | ALJNPMLL_04631 | -
ECOAH7: 3-hydroxyacyl-CoA dehydratase (3-hydroxyhexadecanoyl-CoA) | (S)-3-hydroxypalmitoyl-CoA(4-) <=> H2O + (E)-hexadec-2-enoyl-CoA(4-) | cytosol | 4.2.1.17, 4.2.1.74 | ALJNPMLL_01574 or ALJNPMLL_04631 | -
ECOAH4: 3-hydroxyacyl-CoA dehydratase (3-hydroxydecanoyl-CoA) | (S)-3-hydroxydecanoyl-CoA(4-) <=> trans-dec-2-enoyl-CoA(4-) + H2O | cytosol | 4.2.1.17, 4.2.1.74 | ALJNPMLL_01574 or ALJNPMLL_04631 | -
ACCOAC: acetyl-CoA carboxylase | acetyl-CoA(4-) + ATP(4-) + hydrogencarbonate => ADP(3-) + hydron + malonyl-CoA(5-) + phosphate | cytosol | 6.4.1.2 | ALJNPMLL_01598 and ALJNPMLL_00561 and ALJNPMLL_00560 and ALJNPMLL_03881 | -
HACD6i: 3-hydroxyacyl-CoA dehydrogenase (3-oxotetradecanoyl-CoA) | 3-oxotetradecanoyl-CoA(4-) + hydron + NADH(2-) <=> (S)-3-hydroxytetradecanoyl-CoA(4-) + NAD(1-) | cytosol | 1.1.1.211, 1.1.1.35 | ALJNPMLL_04631 or ALJNPMLL_01574 | -
HACD4: 3-hydroxyacyl-CoA dehydrogenase (3-oxodecanoyl-CoA) | 3-oxodecanoyl-CoA(4-) + hydron + NADH(2-) <=> (S)-3-hydroxydecanoyl-CoA(4-) + NAD(1-) | cytosol | 1.1.1.211, 1.1.1.35 | ALJNPMLL_04631 or ALJNPMLL_01574 | -
HACD5: 3-hydroxyacyl-CoA dehydrogenase (3-oxododecanoyl-CoA) | 3-oxolauroyl-CoA(4-) + hydron + NADH(2-) <=> (S)-3-hydroxylauroyl-CoA(4-) + NAD(1-) | cytosol | 1.1.1.211, 1.1.1.35 | ALJNPMLL_04631 or ALJNPMLL_01574 | -
ECOAH5: 3-hydroxyacyl-CoA dehydratase (3-hydroxydodecanoyl-CoA) | (S)-3-hydroxylauroyl-CoA(4-) <=> trans-dodec-2-enoyl-CoA(4-) + H2O | cytosol | 4.2.1.17, 4.2.1.74 | ALJNPMLL_01574 or ALJNPMLL_04631 | -
HACD7: 3-hydroxyacyl-CoA dehydrogenase (3-oxohexadecanoyl-CoA) | 3-oxopalmitoyl-CoA(4-) + hydron + NADH(2-) <=> (S)-3-hydroxypalmitoyl-CoA(4-) + NAD(1-) | cytosol | 1.1.1.211, 1.1.1.35 | ALJNPMLL_01574 or ALJNPMLL_04631 | -
HACD1i: 3-hydroxyacyl-CoA dehydrogenase (acetoacetyl-CoA) | acetoacetyl-CoA(4-) + hydron + NADH(2-) <=> (S)-3-hydroxybutanoyl-CoA(4-) + NAD(1-) | cytosol | 1.1.1.35 | ALJNPMLL_04631 or ALJNPMLL_01574 | -
ECOAH1: 3-hydroxyacyl-CoA dehydratase (3-hydroxybutanoyl-CoA) | (S)-3-hydroxybutanoyl-CoA(4-) <=> crotonoyl-CoA(4-) + H2O | cytosol | 4.2.1.150, 4.2.1.17, 4.2.1.55 | ALJNPMLL_01574 or ALJNPMLL_04631 | -
HACD2i: 3-hydroxyacyl-CoA dehydrogenase (3-oxohexanoyl-CoA) | 3-oxohexanoyl-CoA(4-) + hydron + NADH(2-) <=> (S)-3-hydroxyhexanoyl-CoA(4-) + NAD(1-) | cytosol | 1.1.1.211, 1.1.1.35 | ALJNPMLL_04631 or ALJNPMLL_01574 | -
ECOAH2: 3-hydroxyacyl-CoA dehydratase (3-hydroxyhexanoyl-CoA) | (S)-3-hydroxyhexanoyl-CoA(4-) <=> H2O + trans-hex-2-enoyl-CoA(4-) | cytosol | 4.2.1.17, 4.2.1.74 | ALJNPMLL_01574 or ALJNPMLL_04631 | -
HACD3: 3-hydroxyacyl-CoA dehydrogenase (3-oxooctanoyl-CoA) | 3-oxooctanoyl-CoA(4-) + hydron + NADH(2-) <=> (S)-3-hydroxyoctanoyl-CoA(4-) + NAD(1-) | cytosol | 1.1.1.211, 1.1.1.35 | ALJNPMLL_04631 or ALJNPMLL_01574 | -
ECOAH3: 3-hydroxyacyl-CoA dehydratase (3-hydroxyoctanoyl-CoA) | (S)-3-hydroxyoctanoyl-CoA(4-) <=> H2O + trans-oct-2-enoyl-CoA(4-) | cytosol | 4.2.1.17, 4.2.1.74 | ALJNPMLL_01574 or ALJNPMLL_04631 | -
HACD8: 3-hydroxyacyl-CoA dehydrogenase (3-oxooctadecanoyl-CoA), peroxisomal | 3-oxooctadecanoyl-CoA(4-) + hydron + NADH(2-) <=> (3S)-3-hydroxyoctadecanoyl-CoA(4-) + NAD(1-) | cytosol | 1.1.1.35 | ALJNPMLL_04631 or ALJNPMLL_01574 | -
ACACT12: acetyl-CoA C-acyltransferase (tetradecanoyl-CoA) (r) | acetyl-CoA(4-) + myristoyl-CoA(4-) <=> 3-oxopalmitoyl-CoA(4-) + coenzyme A(4-) | cytosol | - | ALJNPMLL_01573 or ALJNPMLL_04632 | -
ACACT2r: acetyl-CoA C-acyltransferase (butanoyl-CoA) (r) | acetyl-CoA(4-) + butyryl-CoA(4-) <=> 3-oxohexanoyl-CoA(4-) + coenzyme A(4-) | cytosol | 2.3.1.16, 2.3.1.9 | ALJNPMLL_01573 or ALJNPMLL_04632 | -
ACACT3r: acetyl-CoA C-acyltransferase (hexanoyl-CoA) (r) | acetyl-CoA(4-) + hexanoyl-CoA(4-) <=> 3-oxooctanoyl-CoA(4-) + coenzyme A(4-) | cytosol | 2.3.1.9 | ALJNPMLL_01573 or ALJNPMLL_04632 | -
ACACT4r: acetyl-CoA C-acyltransferase (octanoyl-CoA) (r) | acetyl-CoA(4-) + octanoyl-CoA(4-) <=> 3-oxodecanoyl-CoA(4-) + coenzyme A(4-) | cytosol | 2.3.1.16, 2.3.1.9 | ALJNPMLL_01573 or ALJNPMLL_04632 | -
ACACT5r: acetyl-CoA C-acyltransferase (decanoyl-CoA) (r) | acetyl-CoA(4-) + decanoyl-CoA(4-) <=> 3-oxolauroyl-CoA(4-) + coenzyme A(4-) | cytosol | 2.3.1.9 | ALJNPMLL_04632 or ALJNPMLL_01573 | -
ACACT9: acetyl-CoA C-acyltransferase (dodecanoyl-CoA) (r) | acetyl-CoA(4-) + lauroyl-CoA(4-) <=> 3-oxotetradecanoyl-CoA(4-) + coenzyme A(4-) | cytosol | - | ALJNPMLL_01573 or ALJNPMLL_04632 | -
ACACT1r: acetyl-CoA C-acetyltransferase | 2 acetyl-CoA(4-) <=> acetoacetyl-CoA(4-) + coenzyme A(4-) | cytosol | 2.3.1.9 | ALJNPMLL_01689 or ALJNPMLL_01573 or ALJNPMLL_04632 | -
ACACT8r: acetyl-CoA acyltransferase (hexadecanoyl-CoA), (r) | 3-oxooctadecanoyl-CoA(4-) + coenzyme A(4-) <=> acetyl-CoA(4-) + palmitoyl-CoA(4-) | cytosol | - | ALJNPMLL_01573 or ALJNPMLL_04632 | -
ACOXT: acetyl-CoA:oxalate CoA-transferase | acetyl-CoA(4-) + oxalate(2-) <=> acetate + oxalyl-CoA(5-) | cytosol | - | ALJNPMLL_01550 | -

Genes: ALJNPMLL_01574, ALJNPMLL_04631, ALJNPMLL_01598, ALJNPMLL_00561, ALJNPMLL_00560, ALJNPMLL_03881, ALJNPMLL_01573, ALJNPMLL_04632, ALJNPMLL_01689, ALJNPMLL_01550